Penicillin and cephalosporin biosynthesis in Actinoplanes sp. (strain ATCC 31044 / CBS 674.73 / SE50/110)
Subsystem of Path2Models BMID000000142393, a genome-scale metabolic model of Actinoplanes sp. (strain ATCC 31044 / CBS 674.73 / SE50/110). It holds 3 reactions and 3 genes.
The model assigns no subsystems; reactions are grouped by the KEGG pathway of their KEGG reaction, so a group may be only a fragment of its pathway. Arrows are two-way because the pipeline did not curate directions.

1. Penicillin amidohydrolase (MNXR56509_i), EC 3.5.1.11
   H2O + penicillin <=> 6-aminopenicillanic acid zwitterion + fatty acid anion  (intracellular)
   Genes: ACPL_7002
   KEGG R02170

2. Cephalosporin-C acetylhdrolase (MNXR6503_i), EC 3.1.1.41
   H(+) + deacetylcephalosporin C(1-) + acetate <=> cephalosporin C(1-) + H2O  (intracellular)
   Genes: ACPL_5484
   KEGG R03062

3. R04147 (MNXR15573_i), EC 5.1.1.17
   isopenicillin N(1-) <=> penicillin N(1-)  (intracellular)
   Genes: ACPL_7270
   KEGG R04147